1398.0 (lanl/friendlyNets): Glyoxylate and dicarboxylate metabolism
Organism: Heyndrickxia coagulans
7 reactions and 7 genes.
The model file names no subsystems; reactions are grouped by the subsystem or pathway that their identifiers have in BiGG, VMH, KEGG or MetaCyc, so a group may be only a fragment of its pathway.

1. (R)-Glycerate:NAD+ oxidoreductase, EC 1.1.1.60
   NAD + Glycerate <=> Tartronate semialdehyde + NADH + H+  (cytosol)
   Genes: QJE33790.1

2. (R)-Glycerate:NADP+ oxidoreductase, EC 1.1.1.60
   NADP + Glycerate <=> NADPH + H+ + Tartronate semialdehyde  (cytosol)
   Genes: QJE33790.1

3. isocitrate glyoxylate-lyase (succinate-forming), EC 4.1.3.1
   Isocitrate <=> Succinate + Glyoxalate  (cytosol)
   Genes: QJE32301.1

4. 4-hydroxy-2-oxoglutarate glyoxylate-lyase (pyruvate-forming), EC 4.1.3.16, 4.1.3.42
   4-Hydroxy-2-oxoglutarate <=> Pyruvate + Glyoxalate  (cytosol)
   Genes: QJE32633.1 and QJE32633.1

5. hydrogen-peroxide:hydrogen-peroxide oxidoreductase, EC 1.11.1.21, 1.11.1.6
   2 H2O + O2 => 2 H2O2  (cytosol)
   Genes: QJE33313.1 or QJE32651.1

6. Glycolate:oxygen 2-oxidoreductase, EC 1.1.3.15
   Glycolate + O2 => H2O2 + Glyoxalate  (cytosol)
   Genes: QJE33039.1

7. Formate:NAD+ oxidoreductase, EC 1.17.1.9, 1.2.1.2
   NAD + Formate => NADH + CO2  (cytosol)
   Genes: QJE32614.1

Genes: QJE33790.1, QJE32301.1, QJE33313.1, QJE32651.1, QJE33039.1, QJE32633.1, QJE32614.1